Thiamine metabolism in an organism or community that the file does not name
Subsystem of bin17.fa_assembly.RAST.mdl (vicru93/Community-scale-metabolic-modelling-in-AD), a genome-scale metabolic model of an organism or community that the file does not name. It holds 3 reactions and 8 genes.
The model file names no subsystems; reactions are grouped by the subsystem or pathway that their identifiers have in BiGG, VMH, KEGG or MetaCyc, so a group may be only a fragment of its pathway.

- 2 H+ + 4-Amino-2-methyl-5-diphosphomethylpyrimidine + 2-(2-Carboxy-4-methylthiazol-5-yl)ethyl phosphate → CO2 + PPi + Thiamine phosphate in the cytosol. thiamine-phosphate diphosphorylase (EC 2.5.1.3), encoded by bin17.fa_assembly.RAST.CDS.1069_mRNA and bin17.fa_assembly.RAST.CDS.1069.
- ATP + H+ + Thiamine phosphate → ADP + TPP in the cytosol. ATP:thiamin-phosphate phosphotransferase (EC 2.7.4.16), encoded by bin17.fa_assembly.RAST.CDS.954 and bin17.fa_assembly.RAST.CDS.954_mRNA.
- S-Adenosyl-L-methionine + AIR → Formate + L-Methionine + H+ + CO + 4-Amino-5-phosphomethyl-2-methylpyrimidine + 5'-Deoxyadenosine in the cytosol. thiC (gene name) (EC 4.1.99.17), encoded by bin17.fa_assembly.RAST.CDS.1001_mRNA and bin17.fa_assembly.RAST.CDS.1102 and bin17.fa_assembly.RAST.CDS.1001 and bin17.fa_assembly.RAST.CDS.1102_mRNA.